One subsystem of AGORA2 Campylobacter coli 84 2, a genome-scale metabolic model of Campylobacter coli 84 2, version 2.01: 25 reactions and 28 genes.

1. R07384
   CMP + 2 H+ + Plasmenylethanolamine <=> 1-Alkenyl-2-acylglycerol + CDP-ethanolamine(1-)  (cytosol)
   Genes: mraY or CCO12_RS01400

2. Ethanolamine ammonia-lyase, EC 4.3.1.7
   Ethanolamine => Acetaldehyde + Ammonium  (cytosol)
   Genes: CCO12_RS02305 or purB or CCO12_RS00340 or purB or WP_002779069.1

3. glucosamine-1-phosphate N-acetyltransferase, EC 2.3.1.157
   Acetyl-CoA + D-Glucosamine 1-phosphate => N-Acetyl-D-glucosamine 1-phosphate + CoA + H+  (cytosol)
   Genes: 887287.3.1263_5_4.peg

4. glutamine synthetase (uaaAgld), EC 6.3.1.2
   ATP + Ammonium + Undecaprenyl-diphospho-N-acetylmuramoyl-(N-acetylglucosamine)-L-alanyl-D-glutamyl-L-lysyl-D-alanyl-D-alanine => ADP + H+ + phosphate + Undecaprenyl-diphospho-N-acetylmuramoyl-(N-acetylglucosamine)-L-alanyl-D-glutaminyl-L-lysyl-D-alanyl-D-alanine  (cytosol)
   Genes: CCO12_RS03580

5. Hexadecanoyl(palmitoyl)-glycerol-3-phosphate O-acyltransferase
   Glycerol 3-phosphate + fa6coa,Iso-C16:0 CoA Isohexadecanoyl-CoA <=> 1-hexadecanoyl-sn-glycerol 3-phosphate + CoA  (cytosol)
   Genes: plsY or (CCO12_RS02815 and CCO12_RS02955)

6. phosphoglucosamine mutase, EC 5.4.2.10
   D-Glucosamine 1-phosphate <=> D-Glucosamine 6-phosphate  (cytosol)
   Genes: 887287.3.1206_3.peg or 887287.3.282_3.peg

7. Stearoyl-glycerol-3-phosphate O-acyltransferase
   Glycerol 3-phosphate + Stearoyl-CoA (n-C18:0CoA) => 1-octadecanoyl-sn-glycerol 3-phosphate + CoA  (cytosol)
   Genes: plsY or (CCO12_RS02955 and CCO12_RS02815)

8. Tetradecanoyl-CoA(myristoyl)-glycerol-3-phosphate O-acyltransferase
   Glycerol 3-phosphate + Tetradecanoyl-CoA (n-C14:0CoA) <=> 1-tetradecanoyl-sn-glycerol 3-phosphate + CoA  (cytosol)
   Genes: plsY or (CCO12_RS02815 and CCO12_RS02955)

9. DTDP-4-Dehydrorhamnose 3, 5-Epimerase, EC 5.1.3.13
   dTDP-4-dehydro-6-deoxy-alpha-D-glucose(2-) => dTDP-4-dehydro-6-deoxy-L-mannose(2-)  (cytosol)

10. UDP-N-acetylenolpyruvoylglucosamine reductase, EC 1.1.1.158
   H+ + NADPH + UDP-N-acetyl-3-O-(1-carboxyvinyl)-D-glucosamine => NADP+ + UDP-N-acetylmuramate  (cytosol)
   Genes: FOC43_RS07065 or CCO12_RS00505

11. UDP-N-acetylmuramoyl-L-alanine synthetase, EC 6.3.2.8
   L-alanine + ATP + UDP-N-acetylmuramate => ADP + H+ + phosphate + UDP-N-acetylmuramoyl-L-alanine  (cytosol)
   Genes: CCO12_RS02435

12. UDP-N-acetylmuramoyl-L-alanyl-D-glutamate synthetase, EC 6.3.2.9
   ATP + D-Glutamate + UDP-N-acetylmuramoyl-L-alanine => ADP + H+ + phosphate + UDP-N-acetylmuramoyl-L-alanyl-D-glutamate  (cytosol)
   Genes: WP_002800112.1 or CCO12_RS01395

13. UDP-N-acetylmuramoyl-L-alanyl-D-glutamate:L-lysine ligase
   ATP + L-lysine + UDP-N-acetylmuramoyl-L-alanyl-D-glutamate <=> ADP + H+ + phosphate + UDP-N-acetylmuramoyl-L-alanyl-alpha-D-glutamyl-L-lysine  (cytosol)
   Genes: CCO12_RS01975 or WP_002784378.1

14. UDP-N-acetylmuramoyl-L-alanyl-D-glutamyl-meso-2,6-diaminopimelate synthetase, EC 6.3.2.13
   meso-2,6-Diaminoheptanedioate + ATP + UDP-N-acetylmuramoyl-L-alanyl-D-glutamate => ADP + H+ + phosphate + UDP-N-acetylmuramoyl-L-alanyl-D-gamma-glutamyl-meso-2,6-diaminopimelate  (cytosol)
   Genes: WP_002783046.1 or CCO12_RS08075

15. UDP-N-acetylmuramoyl-L-alanyl-D-glutamyl-meso-2,6-diaminopimeloyl-D-alanyl-D-alanine synthetase, EC 6.3.2.15
   D-Alanyl-D-alanine + ATP + UDP-N-acetylmuramoyl-L-alanyl-D-gamma-glutamyl-meso-2,6-diaminopimelate => ADP + H+ + phosphate + UDP-N-acetylmuramoyl-L-alanyl-D-glutamyl-meso-2,6-diaminopimeloyl-D-alanyl-D-alanine  (cytosol)

16. phospho-N-acetylmuramoyl-pentapeptide-transferase (meso-2,6-diaminopimelate), EC 2.7.8.13
   Undecaprenyl phosphate + UDP-N-acetylmuramoyl-L-alanyl-D-glutamyl-meso-2,6-diaminopimeloyl-D-alanyl-D-alanine => Undecaprenyl-diphospho-N-acetylmuramoyl-L-alanyl-D-glutamyl-meso-2,6-diaminopimeloyl-D-alanyl-D-alanine + UMP  (cytosol)
   Genes: mraY or CCO12_RS01400

17. UDP-N-acetylglucosamine-N-acetylmuramyl-(pentapeptide)pyrophosphoryl-undecaprenol N-acetylglucosamine transferase, EC 2.4.1.227
   UDP-N-acetyl-alpha-D-glucosamine(2-) + Undecaprenyl-diphospho-N-acetylmuramoyl-L-alanyl-D-glutamyl-meso-2,6-diaminopimeloyl-D-alanyl-D-alanine => H+ + Undecaprenyl-diphospho-N-acetylmuramoyl-(N-acetylglucosamine)-L-ala-D-glu-meso-2,6-diaminopimeloyl-D-ala-D-ala + UDP  (cytosol)
   Genes: WP_002779076.1 or CCO12_RS07070

18. glutamine synthetase (uaagmda), EC 6.3.1.2
   ATP + Ammonium + Undecaprenyl-diphospho-N-acetylmuramoyl-(N-acetylglucosamine)-L-ala-D-glu-meso-2,6-diaminopimeloyl-D-ala-D-ala => ADP + H+ + phosphate + Undecaprenyl-diphospho-N-acetylmuramoyl-(N-acetylglucosamine)-L-alanyl-D-glutaminyl-meso-2,6-diaminopimeloyl-D-alanyl-D-alanine  (cytosol)
   Genes: CCO12_RS03580

19. Peptidoglycan subunit synthesis
   Peptidoglycan polymer (n-1 subunits) + H+ + Undecaprenyl-diphospho-N-acetylmuramoyl-(N-acetylglucosamine)-L-ala-D-glu-meso-2,6-diaminopimeloyl-D-ala-D-ala => Peptidoglycan polymer (n subunits) + CO2 + Undecaprenyl diphosphate  (cytosol)
   Genes: CCO12_RS07490

20. undecaprenyl-diphosphatase, EC 3.6.1.27
   H2O + Undecaprenyl diphosphate => H+ + phosphate + Undecaprenyl phosphate  (cytosol)
   Genes: CCO12_RS00350

21. phospho-N-acetylmuramoyl-pentapeptide-transferase (gamma-glutamate), EC 2.7.8.13
   UDP-N-acetylmuramoyl-L-alanyl-gamma-D-glutamyl-L-lysyl-D-alanyl-D-alanine + Undecaprenyl phosphate => Undecaprenyl-diphospho-N-acetylmuramoyl-L-alanyl-gamma-D-glutamyl-L-lysyl-D-alanyl-D-alanine + UMP  (cytosol)
   Genes: mraY or CCO12_RS01400

22. UDP-N-acetylglucosamine-N-acetylmuramyl-(pentapeptide)pyrophosphoryl-undecaprenol N-acetylglucosamine transferase, EC 2.4.1.227
   Undecaprenyl-diphospho-N-acetylmuramoyl-L-alanyl-gamma-D-glutamyl-L-lysyl-D-alanyl-D-alanine + UDP-N-acetyl-alpha-D-glucosamine(2-) => H+ + Undecaprenyl-diphospho-N-acetylmuramoyl-(N-acetylglucosamine)-L-alanyl-gamma-D-glutamyl-L-lysyl-D-alanyl-D-alanine + UDP  (cytosol)
   Genes: CCO12_RS07070 or WP_002779076.1

23. glutamine synthetase (uaaGgla), EC 6.3.1.2
   ATP + Ammonium + Undecaprenyl-diphospho-N-acetylmuramoyl-(N-acetylglucosamine)-L-alanyl-gamma-D-glutamyl-L-lysyl-D-alanyl-D-alanine => ADP + H+ + phosphate + Undecaprenyl-diphospho-N-acetylmuramoyl-(N-acetylglucosamine)-L-alanyl-D-isoglutaminyl-L-lysyl-D-alanyl-D-alanine  (cytosol)
   Genes: CCO12_RS03580

24. Undecaprenyl diphosphate synthase, EC 2.5.1.31
   Farnesyl diphosphate + 8 Isopentenyl diphosphate => 8 Diphosphate + Undecaprenyl diphosphate  (cytosol)
   Genes: CCO12_RS02095

25. URFGTT, EC 2.1.1.-
   2-Octaprenyl-6-methoxy-1,4-benzoquinone + S-Adenosyl-L-methionine => 2-Octaprenyl-3-methyl-6-methoxy-1,4-benzoquinone + S-Adenosyl-L-homocysteine + H+  (cytosol)
   Genes: 887287.3.818_13.peg

Genes: CCO12_RS01975, WP_002784378.1, mraY, CCO12_RS01400, CCO12_RS02305, purB, CCO12_RS00340, WP_002779069.1, 887287.3.1263_5_4.peg, CCO12_RS03580, plsY, CCO12_RS02815, CCO12_RS02955, CCO12_RS07490, 887287.3.1206_3.peg, 887287.3.282_3.peg, WP_002783046.1, CCO12_RS08075, CCO12_RS07070, WP_002779076.1, WP_002800112.1, CCO12_RS01395, CCO12_RS02435, FOC43_RS07065, CCO12_RS00505, CCO12_RS00350, CCO12_RS02095, 887287.3.818_13.peg

Subsystem: Cell wall biosynthesis